Fatty acid elongation in Granulicella tundricola MP5ACTX9
Subsystem of KBase model GCF_000178975.2, a genome-scale metabolic model of Granulicella tundricola MP5ACTX9. It holds 17 reactions and 5 genes.
The model file names no subsystems; reactions are grouped by the subsystem or pathway that their identifiers have in BiGG, VMH, KEGG or MetaCyc, so a group may be only a fragment of its pathway.

1. (S)-3-Hydroxyhexadecanoyl-CoA:NAD+ oxidoreductase (rxn03239_c0), EC 1.1.1.211, 1.1.1.35
   NAD + (S)-3-Hydroxyhexadecanoyl-CoA <=> NADH + H+ + 3-Oxopalmitoyl-CoA  (cytosol)
   Genes: ACIX9_RS10905 and ACIX9_RS10695
   KEGG R04737

2. myristoyl-CoA:acetylCoA C-myristoyltransferase (rxn02804_c0), EC 2.3.1.155, 2.3.1.16
   Acetyl-CoA + Myristoyl-CoA <=> CoA + 3-Oxopalmitoyl-CoA  (cytosol)
   Genes: ACIX9_RS05110 and ACIX9_RS10690
   KEGG R03991

3. Hexanoyl-CoA:acetyl-CoA C-acyltransferase (rxn03248_c0), EC 2.3.1.16
   Acetyl-CoA + Hexanoyl-CoA <=> CoA + 3-Oxooctanoyl-CoA  (cytosol)
   Genes: ACIX9_RS05110 and ACIX9_RS10690
   KEGG R04747

4. (S)-Hydroxyoctanoyl-CoA:NAD+ oxidoreductase (rxn03246_c0), EC 1.1.1.211, 1.1.1.35
   NAD + (S)-Hydroxyoctanoyl-CoA <=> NADH + H+ + 3-Oxooctanoyl-CoA  (cytosol)
   Genes: ACIX9_RS10905 and ACIX9_RS10695
   KEGG R04745

5. (S)-Hydroxydecanoyl-CoA hydro-lyase (rxn03245_c0), EC 4.2.1.17, 4.2.1.74
   (S)-Hydroxydecanoyl-CoA <=> H2O + (2E)-Decenoyl-CoA  (cytosol)
   Genes: ACIX9_RS14800
   KEGG R04744

6. (S)-3-Hydroxydodecanoyl-CoA hydro-lyase (rxn02911_c0), EC 4.2.1.17, 4.2.1.74
   (S)-3-Hydroxydodecanoyl-CoA <=> H2O + (2E)-Dodecenoyl-CoA  (cytosol)
   Genes: ACIX9_RS14800
   KEGG R04170

7. (S)-3-Hydroxytetradecanoyl-CoA:NAD+ oxidoreductase (rxn06777_c0), EC 1.1.1.211, 1.1.1.35
   NAD + (S)-3-Hydroxytetradecanoyl-CoA <=> NADH + H+ + 3-Oxotetradecanoyl-CoA  (cytosol)
   Genes: ACIX9_RS10905 and ACIX9_RS10695
   KEGG R04739

8. Lauroyl-CoA:acetyl-CoA C-acyltransferase (rxn06510_c0), EC 2.3.1.16
   Acetyl-CoA + Lauroyl-CoA <=> CoA + 3-Oxotetradecanoyl-CoA  (cytosol)
   Genes: ACIX9_RS05110 and ACIX9_RS10690
   KEGG R03858

9. (S)-3-Hydroxyhexadecanoyl-CoA hydro-lyase (rxn03240_c0), EC 4.2.1.17, 4.2.1.74
   (S)-3-Hydroxyhexadecanoyl-CoA <=> H2O + (2E)-Hexadecenoyl-CoA  (cytosol)
   Genes: ACIX9_RS14800
   KEGG R04738

10. (S)-Hydroxydecanoyl-CoA:NAD+ oxidoreductase (rxn03244_c0), EC 1.1.1.211, 1.1.1.35
   NAD + (S)-Hydroxydecanoyl-CoA <=> NADH + H+ + 3-Oxodecanoyl-CoA  (cytosol)
   Genes: ACIX9_RS10905 and ACIX9_RS10695
   KEGG R04743

11. Octanoyl-CoA:acetyl-CoA C-acyltransferase (rxn02680_c0), EC 2.3.1.16
   Acetyl-CoA + Octanoyl-CoA <=> CoA + 3-Oxodecanoyl-CoA  (cytosol)
   Genes: ACIX9_RS05110 and ACIX9_RS10690
   KEGG R03778

12. (S)-Hydroxyoctanoyl-CoA hydro-lyase (rxn03247_c0), EC 4.2.1.17, 4.2.1.74
   (S)-Hydroxyoctanoyl-CoA <=> H2O + (2E)-Octenoyl-CoA  (cytosol)
   Genes: ACIX9_RS14800
   KEGG R04746

13. Decanoyl-CoA:acetyl-CoA C-acyltransferase (rxn03243_c0), EC 2.3.1.16
   Acetyl-CoA + Decanoyl-CoA <=> CoA + 3-Oxododecanoyl-CoA  (cytosol)
   Genes: ACIX9_RS05110 and ACIX9_RS10690
   KEGG R04742

14. (S)-3-Hydroxydodecanoyl-CoA:NAD+ oxidoreductase (rxn03242_c0), EC 1.1.1.211, 1.1.1.35
   NAD + (S)-3-Hydroxydodecanoyl-CoA <=> NADH + H+ + 3-Oxododecanoyl-CoA  (cytosol)
   Genes: ACIX9_RS10905 and ACIX9_RS10695
   KEGG R04741

15. (S)-Hydroxyhexanoyl-CoA:NAD+ oxidoreductase (rxn03249_c0), EC 1.1.1.211, 1.1.1.35
   NAD + (S)-Hydroxyhexanoyl-CoA <=> NADH + H+ + 3-Oxohexanoyl-CoA  (cytosol)
   Genes: ACIX9_RS10905 and ACIX9_RS10695
   KEGG R04748

16. butanoyl-CoA:acetyl-CoA C-butanoyltransferase (rxn00874_c0), EC 2.3.1.16, 2.3.1.9
   Acetyl-CoA + Butyryl-CoA <=> CoA + 3-Oxohexanoyl-CoA  (cytosol)
   Genes: (ACIX9_RS05110 and ACIX9_RS10690) or (ACIX9_RS05110 and ACIX9_RS10690)
   KEGG R01177

17. (S)-3-Hydroxytetradecanoyl-CoA hydro-lyase (rxn03241_c0), EC 4.2.1.17, 4.2.1.74
   (S)-3-Hydroxytetradecanoyl-CoA <=> H2O + (2E)-Tetradecenoyl-CoA  (cytosol)
   Genes: ACIX9_RS14800
   KEGG R04740

Genes: ACIX9_RS10905, ACIX9_RS10695, ACIX9_RS05110, ACIX9_RS10690, ACIX9_RS14800